Porphyrin and chlorophyll metabolism in Pyrobaculum islandicum (strain DSM 4184 / JCM 9189)
Subsystem of Path2Models BMID000000141112, a genome-scale metabolic model of Pyrobaculum islandicum (strain DSM 4184 / JCM 9189). It holds 21 reactions and 26 genes.
The model assigns no subsystems; reactions are grouped by the KEGG pathway of their KEGG reaction, so a group may be only a fragment of its pathway. Arrows are two-way because the pipeline did not curate directions.

- H2O + heme b + Farnesyl diphosphate <=> diphosphate(3-) + ferroheme o in the intracellular. protoheme IX farnesyltransferase (EC 2.5.1.-), encoded by cyoE [Pisl_0310].
- ATP + L-glutamate + tRNA(Glu) <=> diphosphate(3-) + AMP + L-glutamyl-tRNA(Glu) in the intracellular. L-glutamate:tRNA(Glu) ligase (AMP-forming) (EC 6.1.1.17, 6.1.1.24), encoded by PISL_RS01900 [Pisl_0371] or MetaCyc_GC8H_377_MONOMER.
- H(+) + NADPH + L-glutamyl-tRNA(Glu) <=> (S)-4-amino-5-oxopentanoic acid zwitterion + NADP(+) + tRNA(Glu) in the intracellular. L-glutamate-semialdehyde: NADP+ oxidoreductase(L-glutamyl-tRNA(Glu)-forming) (EC 1.2.1.70), encoded by PISL_RS00505 [Pisl_0096] or MetaCyc_GC8H_98_MONOMER.
- 5-aminolevulinate <=> (S)-4-amino-5-oxopentanoic acid zwitterion in the intracellular. (S)-4-Amino-5-oxopentanoate 4,5-aminomutase (EC 5.4.3.8), encoded by hemL [Pisl_0114] or MetaCyc_GC8H_117_MONOMER.
- H2O + ATP + Mg(2+) + Protoporphyrin <=> 3 H(+) + ADP + phosphate + Mg-protoporphyrin in the intracellular. Magnesium-protoporphyrin IX chelatase (EC 6.6.1.1), encoded by PISL_RS01185 [Pisl_0229] or MetaCyc_GC8H_233_MONOMER.
- H2O + 4 porphobilinogen(1-) <=> 4 NH4(+) + preuroporphyrinogen(8-) in the intracellular. porphobilinogen:(4-[2-carboxyethyl]-3-[carboxymethyl]pyrrol-2-yl)methyltransferase (hydrolysing) (EC 2.5.1.61, 4.2.1.24, 4.3.1.8), encoded by hemC [Pisl_0050].
- H2O + uroporphyrinogen III(8-) <=> preuroporphyrinogen(8-) in the intracellular. Hydroxymethylbilane hydro-lyase(cyclizing) (EC 4.2.1.75), encoded by PISL_RS00610 [Pisl_0116].
- H(+) + 2 H2O + porphobilinogen(1-) <=> 2 5-aminolevulinate in the intracellular. 5-aminolevulinate hydro-lyase (adding 5-aminolevulinate and cyclizing; porphobilinogen-forming) (EC 4.2.1.24), encoded by hemB [Pisl_0042] or MetaCyc_GC8H_43_MONOMER.
- H(+) + 2 H(+) + siroheme <=> Fe(2+) + sirohydrochlorin in the intracellular. S-Adenosyl-L-methionine:uroporphyrin-III C-methyltransferase (EC 4.99.1.4), encoded by PISL_RS00625 [Pisl_0119] or MetaCyc_GC8H_122_MONOMER.
- H(+) + NADH(2-) + sirohydrochlorin <=> NAD(+) + dihydrosirohydrochlorin in the intracellular. S-Adenosyl-L-methionine:uroporphyrin-III C-methyltransferase (EC 1.3.1.76, 2.1.1.107), encoded by PISL_RS00625 [Pisl_0119].
- H(+) + 2 S-adenosyl-L-homocysteine + dihydrosirohydrochlorin <=> 2 S-adenosyl-L-methionine + uroporphyrinogen III(8-) in the intracellular. S-adenosyl-L-methionine:uroporphyrin-III C-methyltransferase (EC 2.1.1.107), encoded by cobA [Pisl_0115] or PISL_RS00925 [Pisl_0179].
- H(+) + ATP + Cob(I)yrinate a,c diamide <=> adenosylcob(III)yrinate a,c-diamide + triphosphate(4-) in the intracellular. ATP:cob(I)yrinic acid-a,c-diamide Cobeta-adenosyltransferase (EC 2.5.1.17), encoded by PISL_RS07045 [Pisl_1372].
- H(+) + cob(I)inamide + ATP <=> triphosphate(4-) + adenosylcobinamide in the intracellular. ATP:cobinamide Cobeta-adenosyltransferase (EC 2.5.1.17), encoded by PISL_RS07045 [Pisl_1372] or MetaCyc_GC8H_1402_MONOMER.
- H(+) + adenosylcobinamide + ADP + phosphate <=> (2R)-2-hydroxypropylammonium + ATP + adenosylcobyrate in the intracellular. adenosylcobyric acid:(R)-1-aminopropan-2-ol ligase (ADP-forming) (EC 6.3.1.10), encoded by PISL_RS07040 [Pisl_1371].
- H(+) + ADP + adenosylcobinamide phosphate(1-) + phosphate <=> (R)-1-ammoniopropan-2-yl phosphate(1-) + ATP + adenosylcobyrate in the intracellular. adenosylcobyric acid:(R)-1-aminopropan-2-yl phosphate ligase (EC 6.3.1.10), encoded by PISL_RS07040 [Pisl_1371].
- H2O + adenosylcobinamide <=> (2R)-2-hydroxypropylammonium + adenosylcobyrate in the intracellular. adenosylcobinamide amidohydrolase (EC 3.5.1.90), encoded by PISL_RS07040 [Pisl_1371].
- H(+) + ATP + cob(I)alamin <=> triphosphate(4-) + adenosylcobalamin in the intracellular. ATP:cob(I)alamin Co-beta-adenosyltransferase (EC 2.5.1.17), encoded by MetaCyc_GC8H_1402_MONOMER or MetaCyc_GC8H_1736_MONOMER.
- H(+) + GMP(3-) + adenosylcobalamin <=> adenosylcobinamide-GDP + alpha-ribazole in the intracellular. R05223 (EC 2.7.8.26), encoded by PISL_RS07035 [Pisl_1370].
- 2 H2O + 2 ATP + 2 L-glutamine zwitterion + hydrogenobyrinate <=> 2 H(+) + 2 ADP + 2 L-glutamate + 2 phosphate + hydrogenobyrinate a,c-diamide in the intracellular. R05224 (EC 6.3.5.9), encoded by PISL_RS00920 [Pisl_0178] or MetaCyc_GC8H_182_MONOMER.
- 2 H(+) + 2 ADP + 2 L-glutamate + 2 phosphate + cob(II)yrinic acid a,c diamide(4-) <=> cob(II)yrinate(6-) + 2 H2O + 2 ATP + 2 L-glutamine zwitterion in the intracellular. cobyrinate:L-glutamine amido-ligase (ADP-forming) (EC 6.3.5.11), encoded by PISL_RS00920 [Pisl_0178].
- H2O + ATP + Co(2+) + hydrogenobyrinate a,c-diamide <=> 3 H(+) + ADP + phosphate + cob(II)yrinic acid a,c diamide(4-) in the intracellular. hydrogenobyrinic-acid-a,c-diamide:cobalt cobalt-ligase (ADP-forming) (EC 6.6.1.2), encoded by bchH [Pisl_0228] or MetaCyc_GC8H_232_MONOMER.